ethylene glycol biosynthesis (engineered) in an organism or community that the file does not name
Subsystem of Rectum.out.p_ctg.gfa.seq.fa.len.circular.fa.192 (ParkinsonLab/ChickenGIT_modeling), a genome-scale metabolic model of an organism or community that the file does not name. It holds 4 reactions and 2 genes.

reaction | equation | compartment | EC | gene rule | PMID
Ethanol:NADP+ oxidoreductase | NADP + Ethanol ⇌ H+ + NADPH + Acetaldehyde | cytosol | 1.1.1.2 | Rectum_out_p_ctg_gfa_seq_fa_len_circular_151793_152941 | -
Glycerol:NADP+ oxidoreductase | NADP + Glycerol ⇌ H+ + NADPH + D-Glyceraldehyde | cytosol | 1.1.1.2 | Rectum_out_p_ctg_gfa_seq_fa_len_circular_151793_152941 or Rectum_out_p_ctg_gfa_seq_fa_len_circular_974917_974099 | -
indole-3-ethanol:NADP+ oxidoreductase | NADP + Tryptophol ⇌ H+ + NADPH + Indoleacetaldehyde | cytosol | 1.1.1.2 | Rectum_out_p_ctg_gfa_seq_fa_len_circular_151793_152941 | -
6-Hydroxyhexanoate:NADP+ oxidoreductase | NADP + 6-Hydroxyhexanoate ⇌ H+ + NADPH + 6-Oxohexanoate | cytosol | 1.1.1.2 | Rectum_out_p_ctg_gfa_seq_fa_len_circular_151793_152941 | -

Genes: Rectum_out_p_ctg_gfa_seq_fa_len_circular_151793_152941, Rectum_out_p_ctg_gfa_seq_fa_len_circular_974917_974099